AGORA2 Escherichia coli BCE011 MS 01: Nucleotide sugar metabolism
Organism: Escherichia coli BCE011 MS 01
7 reactions and 13 genes.

reaction | equation | compartment | EC | gene rule | PMID
AGPGT: GTP:alpha-D-glucose-1-phosphate guanylyltransferase | D-Glucose 1-phosphate + GTP + H+ -> GDP-glucose + Diphosphate | cytosol | - | ECBCE011MS01_RS04745 or WP_000011603.1 | -
DDOGE: CDP-3,6-dideoxy-D-glucose 2-epimerase | CDP-3,6-dideoxy-D-glucose <-> CDP-3,6-dideoxy-D-mannose | cytosol | - | ECBCE011MS01_RS19920 or WP_024181390.1 | -
G1PAT: ADP:glucose-1-phosphate adenylyltransferase | ADP + D-Glucose 1-phosphate + H+ <-> ADP alpha-D-glucoside(2-) + phosphate | cytosol | - | WP_001090386.1 | -
G1PTT: Glucose-1-Phosphate Thymidylyltransferase | dTTP + D-Glucose 1-phosphate + H+ -> dTDP-glucose(2-) + Diphosphate | cytosol | 2.7.7.24 | ECBCE011MS01_RS19935 or ECBCE011MS01_RS01915 | -
TDPGDH: DTDPglucose 4, 6-Dehydratase | dTDP-glucose(2-) -> dTDP-4-dehydro-6-deoxy-alpha-D-glucose(2-) + H2O | cytosol | 4.2.1.46 | ECBCE011MS01_RS19930 or WP_001226601.1 | -
R5PAT: ADP:D-ribose-5-phosphate adenylyltransferase | ADP + H+ + alpha-D-Ribose 5-phosphate <-> ADPribose + phosphate | cytosol | - | WP_000859525.1 or ECBCE011MS01_RS01285 | -
R5PPT: ATP:D-ribose-5-phosphate 1-phosphotransferase | ATP + alpha-D-Ribose 5-phosphate <-> ADP + H+ + D-Ribose 1,5-bisphosphate | cytosol | - | ECBCE011MS01_RS06345 or WP_000068077.1 | -